A KEGG organism pathway
Organism: Candidatus Carsonella ruddii (Diaphorina cf. continua) (Prokaryotes > Bacteria > other Gammaproteobacteria > Carsonella)
Derived from the reference map by orthology, which does not show that the pathway is active here.

[Reaction sequence 1 (genes listed for only part of it)]
(1) Chorismate => Anthranilate. Chorismate + Ammonia <=> Anthranilate + Pyruvate + H2O (R00985, EC 4.1.3.27). Catalysed by anthranilate synthase component I: trpE (CRDco_0410); anthranilate synthase component II: trpG (CRDco_0420). Alternatively: Chorismate + L-Glutamine <=> Anthranilate + Pyruvate + L-Glutamate (R00986, EC 4.1.3.27). Catalysed by anthranilate synthase component I: trpE; anthranilate synthase component II: trpG.
(2) Anthranilate <=> N-(5-Phospho-D-ribosyl)anthranilate. Reaction R01073. No gene is listed for this step.
(3) N-(5-Phospho-D-ribosyl)anthranilate <=> 1-(2-Carboxyphenylamino)-1-deoxy-D-ribulose 5-phosphate (R03509, EC 5.3.1.24). Catalysed by phosphoribosylanthranilate isomerase: trpF (CRDco_0950).
(4) 1-(2-Carboxyphenylamino)-1-deoxy-D-ribulose 5-phosphate <=> Indoleglycerol phosphate. 1-(2-Carboxyphenylamino)-1-deoxy-D-ribulose 5-phosphate <=> Indoleglycerol phosphate + CO2 + H2O (R03508, EC 4.1.1.48). Catalysed by indole-3-glycerol phosphate synthase: trpC (CRDco_0440).
(5) Indoleglycerol phosphate <=> L-Tryptophan. L-Serine + Indoleglycerol phosphate <=> L-Tryptophan + D-Glyceraldehyde 3-phosphate + H2O (R02722, EC 4.2.1.20). Catalysed by tryptophan synthase alpha chain: trpA (CRDco_1270); tryptophan synthase beta chain: trpB (CRDco_1280).

[Further reactions]
* 2-Dehydro-3-deoxy-D-arabino-heptonate 7-phosphate => 3-Dehydroquinate. 2-Dehydro-3-deoxy-D-arabino-heptonate 7-phosphate <=> 3-Dehydroquinate + Orthophosphate (R03083, EC 4.2.3.4). Catalysed by 3-dehydroquinate synthase: aroB (CRDco_0280).
* 3-Dehydroquinate <=> 3-Dehydroshikimate. 3-Dehydroquinate <=> 3-Dehydroshikimate + H2O (R03084, EC 4.2.1.10). Catalysed by 3-dehydroquinate dehydratase II: aroD (CRDco_0120).
* Shikimate 3-phosphate <=> 5-O-(1-Carboxyvinyl)-3-phosphoshikimate. Phosphoenolpyruvate + Shikimate 3-phosphate <=> Orthophosphate + 5-O-(1-Carboxyvinyl)-3-phosphoshikimate (R03460, EC 2.5.1.19). Catalysed by 3-phosphoshikimate 1-carboxyvinyltransferase: aroA (CRDco_0570).
* 5-O-(1-Carboxyvinyl)-3-phosphoshikimate => Chorismate. 5-O-(1-Carboxyvinyl)-3-phosphoshikimate <=> Chorismate + Orthophosphate (R01714, EC 4.2.3.5). Catalysed by chorismate synthase: aroC (CRDco_0900).
* Phenylpyruvate <=> L-Phenylalanine. L-Phenylalanine + 2-Oxoglutarate <=> Phenylpyruvate + L-Glutamate (R00694, EC 2.6.1.9). Catalysed by histidinol-phosphate aminotransferase: hisC (CRDco_0670).
* 3-(4-Hydroxyphenyl)pyruvate <=> L-Tyrosine. L-Tyrosine + 2-Oxoglutarate <=> 3-(4-Hydroxyphenyl)pyruvate + L-Glutamate (R00734, EC 2.6.1.9). Catalysed by histidinol-phosphate aminotransferase: hisC.
* Indoleglycerol phosphate <=> Indole. Indoleglycerol phosphate <=> Indole + D-Glyceraldehyde 3-phosphate (R02340, EC 4.2.1.20). Catalysed by tryptophan synthase alpha chain: trpA; tryptophan synthase beta chain: trpB.
* Indole => L-Tryptophan. L-Serine + Indole <=> L-Tryptophan + H2O (R00674, EC 4.2.1.20). Catalysed by tryptophan synthase alpha chain: trpA; tryptophan synthase beta chain: trpB.

Name of this pathway: Phenylalanine, tyrosine and tryptophan biosynthesis - Candidatus Carsonella ruddii (Diaphorina cf. continua)
KEGG pathway crr00400
Class: Metabolism > Amino acid metabolism
